A KEGG organism pathway
Organism: Streptomyces tanashiensis (Prokaryotes > Bacteria > Actinomycetota > Streptomyces) (part 1 of 9)
Genes are placed on KEGG's reference pathway by orthology. The organism may not use every step.

Reaction sequence 1 (genes listed for only part of it)
Step 1: Palmitoyl-CoA <=> trans-Hexadec-2-enoyl-CoA. Palmitoyl-CoA + FAD <=> trans-Hexadec-2-enoyl-CoA + FADH2 (R01279, EC 1.3.8.7, 1.3.8.8). Catalysed by acyl-CoA dehydrogenase: LDH80_07405, LDH80_10250, LDH80_31015, LDH80_36785; long-chain-acyl-CoA dehydrogenase: LDH80_07915, LDH80_25535.
Step 2: trans-Hexadec-2-enoyl-CoA <=> (S)-3-Hydroxyhexadecanoyl-CoA. (S)-3-Hydroxyhexadecanoyl-CoA <=> trans-Hexadec-2-enoyl-CoA + H2O (R04738, EC 4.2.1.17). Catalysed by enoyl-CoA hydratase: LDH80_12965; 3-hydroxyacyl-CoA dehydrogenase / enoyl-CoA hydratase / 3-hydroxybutyryl-CoA epimerase: LDH80_07905.
Step 3: (S)-3-Hydroxyhexadecanoyl-CoA <=> 3-Oxopalmitoyl-CoA. (S)-3-Hydroxyhexadecanoyl-CoA + NAD+ <=> 3-Oxopalmitoyl-CoA + NADH + H+ (R04737, EC 1.1.1.35). Catalysed by 3-hydroxyacyl-CoA dehydrogenase / enoyl-CoA hydratase / 3-hydroxybutyryl-CoA epimerase: LDH80_07905.
Step 4: 3-Oxopalmitoyl-CoA <=> Tetradecanoyl-CoA + Acetyl-CoA. Tetradecanoyl-CoA + Acetyl-CoA <=> CoA + 3-Oxopalmitoyl-CoA (R03991, EC 2.3.1.16). Catalysed by acetyl-CoA acyltransferase: LDH80_10135, LDH80_27685.
Step 5: Tetradecanoyl-CoA <=> trans-Tetradec-2-enoyl-CoA. Tetradecanoyl-CoA + FAD <=> trans-Tetradec-2-enoyl-CoA + FADH2 (R03990, EC 1.3.8.7, 1.3.8.8). Catalysed by acyl-CoA dehydrogenase: LDH80_07405, LDH80_10250, LDH80_31015, LDH80_36785; long-chain-acyl-CoA dehydrogenase: LDH80_07915, LDH80_25535.
Step 6: trans-Tetradec-2-enoyl-CoA <=> (S)-3-Hydroxytetradecanoyl-CoA. (S)-3-Hydroxytetradecanoyl-CoA <=> trans-Tetradec-2-enoyl-CoA + H2O (R04740, EC 4.2.1.17). Catalysed by enoyl-CoA hydratase: LDH80_12965; 3-hydroxyacyl-CoA dehydrogenase / enoyl-CoA hydratase / 3-hydroxybutyryl-CoA epimerase: LDH80_07905.
Step 7: (S)-3-Hydroxytetradecanoyl-CoA <=> 3-Oxotetradecanoyl-CoA. (S)-3-Hydroxytetradecanoyl-CoA + NAD+ <=> 3-Oxotetradecanoyl-CoA + NADH (R04739, EC 1.1.1.35). Catalysed by 3-hydroxyacyl-CoA dehydrogenase / enoyl-CoA hydratase / 3-hydroxybutyryl-CoA epimerase: LDH80_07905.
Step 8: 3-Oxotetradecanoyl-CoA <=> Lauroyl-CoA + Acetyl-CoA. Lauroyl-CoA + Acetyl-CoA <=> CoA + 3-Oxotetradecanoyl-CoA (R03858, EC 2.3.1.16). Catalysed by acetyl-CoA acyltransferase: LDH80_10135, LDH80_27685.
Step 9: Lauroyl-CoA <=> 2-trans-Dodecenoyl-CoA. Lauroyl-CoA + FAD <=> 2-trans-Dodecenoyl-CoA + FADH2 (R03857, EC 1.3.8.7, 1.3.8.8). Catalysed by acyl-CoA dehydrogenase: LDH80_07405, LDH80_10250, LDH80_31015, LDH80_36785; long-chain-acyl-CoA dehydrogenase: LDH80_07915, LDH80_25535.
Step 10: 2-trans-Dodecenoyl-CoA <=> (S)-3-Hydroxydodecanoyl-CoA. (S)-3-Hydroxydodecanoyl-CoA <=> 2-trans-Dodecenoyl-CoA + H2O (R04170, EC 4.2.1.17). Catalysed by enoyl-CoA hydratase: LDH80_12965; 3-hydroxyacyl-CoA dehydrogenase / enoyl-CoA hydratase / 3-hydroxybutyryl-CoA epimerase: LDH80_07905.
Step 11: (S)-3-Hydroxydodecanoyl-CoA <=> 3-Oxododecanoyl-CoA. (S)-3-Hydroxydodecanoyl-CoA + NAD+ <=> 3-Oxododecanoyl-CoA + NADH + H+ (R04741, EC 1.1.1.35). Catalysed by 3-hydroxyacyl-CoA dehydrogenase / enoyl-CoA hydratase / 3-hydroxybutyryl-CoA epimerase: LDH80_07905.
Step 12: 3-Oxododecanoyl-CoA <=> Decanoyl-CoA + Acetyl-CoA. Decanoyl-CoA + Acetyl-CoA <=> CoA + 3-Oxododecanoyl-CoA (R04742, EC 2.3.1.16). Catalysed by acetyl-CoA acyltransferase: LDH80_10135, LDH80_27685.
Step 13: Decanoyl-CoA <=> trans-Dec-2-enoyl-CoA. Decanoyl-CoA + FAD <=> trans-Dec-2-enoyl-CoA + FADH2 (R04754, EC 1.3.8.7, 1.3.8.8). Catalysed by acyl-CoA dehydrogenase: LDH80_07405, LDH80_10250, LDH80_31015, LDH80_36785; long-chain-acyl-CoA dehydrogenase: LDH80_07915, LDH80_25535.
Step 14: trans-Dec-2-enoyl-CoA <=> (S)-Hydroxydecanoyl-CoA. (S)-Hydroxydecanoyl-CoA <=> trans-Dec-2-enoyl-CoA + H2O (R04744, EC 4.2.1.17). Catalysed by enoyl-CoA hydratase: LDH80_12965; 3-hydroxyacyl-CoA dehydrogenase / enoyl-CoA hydratase / 3-hydroxybutyryl-CoA epimerase: LDH80_07905.
Step 15: (S)-Hydroxydecanoyl-CoA <=> 3-Oxodecanoyl-CoA. Reaction R04743. No gene is listed for this step.
Step 16: 3-Oxodecanoyl-CoA <=> Octanoyl-CoA + Acetyl-CoA. Octanoyl-CoA + Acetyl-CoA <=> CoA + 3-Oxodecanoyl-CoA (R03778, EC 2.3.1.16). Catalysed by acetyl-CoA acyltransferase: LDH80_10135, LDH80_27685.
Step 17: Octanoyl-CoA <=> trans-Oct-2-enoyl-CoA. Octanoyl-CoA + FAD <=> trans-Oct-2-enoyl-CoA + FADH2 (R03777, EC 1.3.8.7, 1.3.8.8). Catalysed by acyl-CoA dehydrogenase: LDH80_07405, LDH80_10250, LDH80_31015, LDH80_36785; long-chain-acyl-CoA dehydrogenase: LDH80_07915, LDH80_25535.
Step 18: trans-Oct-2-enoyl-CoA <=> (S)-3-Hydroxyoctanoyl-CoA. (S)-3-Hydroxyoctanoyl-CoA <=> trans-Oct-2-enoyl-CoA + H2O (R04746, EC 4.2.1.17). Catalysed by enoyl-CoA hydratase: LDH80_12965; 3-hydroxyacyl-CoA dehydrogenase / enoyl-CoA hydratase / 3-hydroxybutyryl-CoA epimerase: LDH80_07905.
Step 19: (S)-3-Hydroxyoctanoyl-CoA <=> 3-Oxooctanoyl-CoA. (S)-3-Hydroxyoctanoyl-CoA + NAD+ <=> 3-Oxooctanoyl-CoA + NADH + H+ (R04745, EC 1.1.1.35). Catalysed by 3-hydroxyacyl-CoA dehydrogenase / enoyl-CoA hydratase / 3-hydroxybutyryl-CoA epimerase: LDH80_07905.
Step 20: 3-Oxooctanoyl-CoA <=> Hexanoyl-CoA + Acetyl-CoA. Hexanoyl-CoA + Acetyl-CoA <=> CoA + 3-Oxooctanoyl-CoA (R04747, EC 2.3.1.16). Catalysed by acetyl-CoA acyltransferase: LDH80_10135, LDH80_27685.
Step 21: Hexanoyl-CoA <=> trans-Hex-2-enoyl-CoA. Hexanoyl-CoA + FAD <=> trans-Hex-2-enoyl-CoA + FADH2 (R04751, EC 1.3.8.7, 1.3.8.8). Catalysed by acyl-CoA dehydrogenase: LDH80_07405, LDH80_10250, LDH80_31015, LDH80_36785; long-chain-acyl-CoA dehydrogenase: LDH80_07915, LDH80_25535.
Step 22: trans-Hex-2-enoyl-CoA <=> (S)-Hydroxyhexanoyl-CoA. (S)-Hydroxyhexanoyl-CoA <=> trans-Hex-2-enoyl-CoA + H2O (R04749, EC 4.2.1.17). Catalysed by enoyl-CoA hydratase: LDH80_12965; 3-hydroxyacyl-CoA dehydrogenase / enoyl-CoA hydratase / 3-hydroxybutyryl-CoA epimerase: LDH80_07905.
Step 23: (S)-Hydroxyhexanoyl-CoA <=> 3-Oxohexanoyl-CoA. (S)-Hydroxyhexanoyl-CoA + NAD+ <=> 3-Oxohexanoyl-CoA + NADH + H+ (R04748, EC 1.1.1.35). Catalysed by 3-hydroxyacyl-CoA dehydrogenase / enoyl-CoA hydratase / 3-hydroxybutyryl-CoA epimerase: LDH80_07905.
Step 24: 3-Oxohexanoyl-CoA <=> Butanoyl-CoA + Acetyl-CoA. Acetyl-CoA + Butanoyl-CoA <=> CoA + 3-Oxohexanoyl-CoA (R01177, EC 2.3.1.16, 2.3.1.9). Catalysed by acetyl-CoA C-acetyltransferase: LDH80_05345, LDH80_07910, LDH80_13270, LDH80_24125, LDH80_27505, LDH80_36310; acetyl-CoA acyltransferase: LDH80_10135, LDH80_27685.
Step 25: Butanoyl-CoA <=> Crotonoyl-CoA. Butanoyl-CoA + FAD <=> FADH2 + Crotonoyl-CoA (R01175, EC 1.3.8.7). Catalysed by acyl-CoA dehydrogenase: LDH80_07405, LDH80_10250, LDH80_31015, LDH80_36785.
Step 26: Crotonoyl-CoA <=> (S)-3-Hydroxybutanoyl-CoA. (S)-3-Hydroxybutanoyl-CoA <=> Crotonoyl-CoA + H2O (R03026, EC 4.2.1.17). Catalysed by enoyl-CoA hydratase: LDH80_12965; 3-hydroxyacyl-CoA dehydrogenase / enoyl-CoA hydratase / 3-hydroxybutyryl-CoA epimerase: LDH80_07905.
Step 27: (S)-3-Hydroxybutanoyl-CoA <=> Acetoacetyl-CoA. (S)-3-Hydroxybutanoyl-CoA + NAD+ <=> Acetoacetyl-CoA + NADH + H+ (R01975, EC 1.1.1.35). Catalysed by 3-hydroxyacyl-CoA dehydrogenase / enoyl-CoA hydratase / 3-hydroxybutyryl-CoA epimerase: LDH80_07905.
Step 28: Acetoacetyl-CoA <=> Acetyl-CoA. 2 Acetyl-CoA <=> CoA + Acetoacetyl-CoA (R00238, EC 2.3.1.16, 2.3.1.9). Catalysed by acetyl-CoA C-acetyltransferase: LDH80_05345, LDH80_07910, LDH80_13270, LDH80_24125, LDH80_27505, LDH80_36310; acetyl-CoA acyltransferase: LDH80_10135, LDH80_27685.

Reaction sequence 2
Step 1: Acetyl-CoA + Oxaloacetate <=> Citrate. Citrate + CoA <=> Acetyl-CoA + H2O + Oxaloacetate (R00351, EC 2.3.3.1). Catalysed by citrate synthase: LDH80_17580, LDH80_25640.
Step 2: Citrate <=> Isocitrate. Citrate <=> cis-Aconitate + H2O (R01325, EC 4.2.1.3). Catalysed by aconitate hydratase: acnA (LDH80_10200). Then: Isocitrate <=> cis-Aconitate + H2O (R01900, EC 4.2.1.3). Catalysed by aconitate hydratase: acnA. Alternatively: Citrate <=> Isocitrate (R01324, EC 4.2.1.3). Catalysed by aconitate hydratase: acnA.
Step 3: Isocitrate <=> 2-Oxoglutarate. Isocitrate + NADP+ <=> Oxalosuccinate + NADPH + H+ (R01899, EC 1.1.1.42). Catalysed by isocitrate dehydrogenase: LDH80_34425. Then: Oxalosuccinate <=> 2-Oxoglutarate + CO2 (R00268, EC 1.1.1.42). Catalysed by isocitrate dehydrogenase: LDH80_34425. Alternatively: Isocitrate + NADP+ <=> 2-Oxoglutarate + CO2 + NADPH + H+ (R00267, EC 1.1.1.42). Catalysed by isocitrate dehydrogenase: LDH80_34425.
Step 4: 2-Oxoglutarate + Enzyme N6-(lipoyl)lysine => [Dihydrolipoyllysine-residue succinyltransferase] S-succinyldihydrolipoyllysine. 2-Oxoglutarate + Thiamin diphosphate <=> 3-Carboxy-1-hydroxypropyl-ThPP + CO2 (R00621, EC 1.2.4.2). Catalysed by multifunctional 2-oxoglutarate metabolism enzyme: LDH80_13735. Then: 3-Carboxy-1-hydroxypropyl-ThPP + Enzyme N6-(lipoyl)lysine <=> [Dihydrolipoyllysine-residue succinyltransferase] S-succinyldihydrolipoyllysine + Thiamin diphosphate (R03316, EC 1.2.4.2). Catalysed by multifunctional 2-oxoglutarate metabolism enzyme: LDH80_13735. Alternatively: 2-Oxoglutarate + Enzyme N6-(lipoyl)lysine <=> [Dihydrolipoyllysine-residue succinyltransferase] S-succinyldihydrolipoyllysine + CO2 (R01700, EC 1.2.4.2). Catalysed by multifunctional 2-oxoglutarate metabolism enzyme: LDH80_13735.
Step 5: [Dihydrolipoyllysine-residue succinyltransferase] S-succinyldihydrolipoyllysine => Succinyl-CoA + Enzyme N6-(dihydrolipoyl)lysine. Succinyl-CoA + Enzyme N6-(dihydrolipoyl)lysine <=> CoA + [Dihydrolipoyllysine-residue succinyltransferase] S-succinyldihydrolipoyllysine (R02570, EC 2.3.1.61). Catalysed by multifunctional 2-oxoglutarate metabolism enzyme: LDH80_13735.
Step 6: Enzyme N6-(dihydrolipoyl)lysine <=> Enzyme N6-(lipoyl)lysine. Enzyme N6-(dihydrolipoyl)lysine + NAD+ <=> Enzyme N6-(lipoyl)lysine + NADH + H+ (R07618, EC 1.8.1.4). Catalysed by dihydrolipoyl dehydrogenase: lpdA (LDH80_19970), lpdA (LDH80_28330).
- Alternative to steps 4-5: 2-Oxoglutarate <=> Succinyl-CoA. 2 Reduced ferredoxin + Succinyl-CoA + CO2 + 2 H+ <=> 2 Oxidized ferredoxin + 2-Oxoglutarate + CoA (R01197, EC 1.2.7.11, 1.2.7.3). Catalysed by 2-oxoglutarate/2-oxoacid ferredoxin oxidoreductase subunit alpha: LDH80_17055; 2-oxoglutarate/2-oxoacid ferredoxin oxidoreductase subunit beta: LDH80_17060.
Step 7: Succinyl-CoA <=> Succinate. ATP + Succinate + CoA <=> ADP + Orthophosphate + Succinyl-CoA (R00405, EC 6.2.1.5). Catalysed by succinyl-CoA synthetase alpha subunit: sucD (LDH80_16135); succinyl-CoA synthetase beta subunit: sucC (LDH80_16140).
Step 8: Succinate <=> Fumarate. Quinone + Succinate <=> Hydroquinone + Fumarate (R02164, EC 1.3.5.1). Catalysed by succinate dehydrogenase flavoprotein subunit: LDH80_06295, LDH80_14785, sdhA (LDH80_15895); succinate dehydrogenase iron-sulfur subunit: LDH80_06290, LDH80_14790, LDH80_15900; succinate dehydrogenase cytochrome b subunit: LDH80_06300, sdhC (LDH80_15885); succinate dehydrogenase membrane anchor subunit: LDH80_15890.
Step 9: Fumarate <=> (S)-Malate. (S)-Malate <=> Fumarate + H2O (R01082, EC 4.2.1.2). Catalysed by fumarate hydratase, class I: LDH80_14940; fumarate hydratase, class II: LDH80_14965.
Step 10: (S)-Malate <=> Oxaloacetate. (S)-Malate + NAD+ <=> Oxaloacetate + NADH + H+ (R00342, EC 1.1.1.37). Catalysed by malate dehydrogenase: LDH80_16085.

Reaction sequence 3 (genes listed for only part of it)
Step 1: GTP <=> Formamidopyrimidine nucleoside triphosphate. GTP + H2O <=> Formamidopyrimidine nucleoside triphosphate (R00428, EC 3.5.4.16). Catalysed by GTP cyclohydrolase IA: folE (LDH80_22275).
Step 2: Formamidopyrimidine nucleoside triphosphate <=> 2,5-Diaminopyrimidine nucleoside triphosphate. Formamidopyrimidine nucleoside triphosphate + H2O <=> 2,5-Diaminopyrimidine nucleoside triphosphate + Formate (R05046, EC 3.5.4.16). Catalysed by GTP cyclohydrolase IA: folE.
Step 3: 2,5-Diaminopyrimidine nucleoside triphosphate <=> 2,5-Diamino-6-(5'-triphosphoryl-3',4'-trihydroxy-2'-oxopentyl)-amino-4-oxopyrimidine (R05048, EC 3.5.4.16). Catalysed by GTP cyclohydrolase IA: folE.
Step 4: 2,5-Diamino-6-(5'-triphosphoryl-3',4'-trihydroxy-2'-oxopentyl)-amino-4-oxopyrimidine <=> 7,8-Dihydroneopterin 3'-triphosphate. 7,8-Dihydroneopterin 3'-triphosphate + H2O <=> 2,5-Diamino-6-(5'-triphosphoryl-3',4'-trihydroxy-2'-oxopentyl)-amino-4-oxopyrimidine (R04639, EC 3.5.4.16). Catalysed by GTP cyclohydrolase IA: folE.
Step 5: 7,8-Dihydroneopterin 3'-triphosphate <=> Dihydroneopterin phosphate. Reaction R04638. No gene is listed for this step.
Step 6: Dihydroneopterin phosphate <=> 7,8-Dihydroneopterin. Reaction R04621. No gene is listed for this step.
- Alternative to steps 5-6: 7,8-Dihydroneopterin 3'-triphosphate <=> 7,8-Dihydroneopterin. 7,8-Dihydroneopterin 3'-triphosphate + 3 H2O <=> 7,8-Dihydroneopterin + 3 Orthophosphate (R04620, EC 3.1.3.1). Catalysed by alkaline phosphatase D: LDH80_27840, LDH80_28915, LDH80_33170.
Step 7: 7,8-Dihydroneopterin <=> 6-(Hydroxymethyl)-7,8-dihydropterin. 7,8-Dihydroneopterin <=> Glycolaldehyde + 6-(Hydroxymethyl)-7,8-dihydropterin (R03504, EC 4.1.2.25). Catalysed by 7,8-dihydroneopterin aldolase/epimerase/oxygenase: folB (LDH80_22295).
Step 8: 6-(Hydroxymethyl)-7,8-dihydropterin <=> 6-Hydroxymethyl-7,8-dihydropterin diphosphate. ATP + 6-(Hydroxymethyl)-7,8-dihydropterin <=> AMP + 6-Hydroxymethyl-7,8-dihydropterin diphosphate (R03503, EC 2.7.6.3). Catalysed by 2-amino-4-hydroxy-6-hydroxymethyldihydropteridine diphosphokinase: folK (LDH80_22290).
Step 9: From the product of step 7: 6-(Hydroxymethyl)-7,8-dihydropterin <=> Dihydropteroate. 6-(Hydroxymethyl)-7,8-dihydropterin + 4-Aminobenzoate <=> Dihydropteroate + H2O (R03066, EC 2.5.1.15). Catalysed by dihydropteroate synthase: folP (LDH80_14565), folP (LDH80_22305).
Step 10: From the product of step 8: 6-Hydroxymethyl-7,8-dihydropterin diphosphate <=> Dihydropteroate. 6-Hydroxymethyl-7,8-dihydropterin diphosphate + 4-Aminobenzoate <=> Diphosphate + Dihydropteroate (R03067, EC 2.5.1.15). Catalysed by dihydropteroate synthase: folP.
Step 11: Dihydropteroate <=> Dihydrofolate. ATP + Dihydropteroate + L-Glutamate <=> ADP + Orthophosphate + Dihydrofolate (R02237, EC 6.3.2.12, 6.3.2.17). Catalysed by dihydrofolate synthase / folylpolyglutamate synthase: LDH80_26225.
Step 12: Dihydrofolate <=> Tetrahydrofolate. Tetrahydrofolate + NAD+ <=> Dihydrofolate + NADH + H+ (R00936, EC 1.5.1.3). Catalysed by dihydrofolate reductase: LDH80_04035. Alternatively: Tetrahydrofolate + NADP+ <=> Dihydrofolate + NADPH + H+ (R00939, EC 1.5.1.3). Catalysed by dihydrofolate reductase: LDH80_04035.

Reaction sequence 4
Step 1: beta-D-Glucose 6-phosphate <=> D-Glucono-1,5-lactone 6-phosphate. beta-D-Glucose 6-phosphate + NADP+ <=> D-Glucono-1,5-lactone 6-phosphate + NADPH + H+ (R02736, EC 1.1.1.363, 1.1.1.49). Catalysed by glucose-6-phosphate 1-dehydrogenase: zwf (LDH80_29650). Alternatively: beta-D-Glucose 6-phosphate + NAD+ <=> D-Glucono-1,5-lactone 6-phosphate + NADH + H+ (R10907, EC 1.1.1.363). Catalysed by glucose-6-phosphate 1-dehydrogenase: zwf.
Step 2: D-Glucono-1,5-lactone 6-phosphate <=> 6-Phospho-D-gluconate. D-Glucono-1,5-lactone 6-phosphate + H2O <=> 6-Phospho-D-gluconate (R02035, EC 3.1.1.31). Catalysed by 6-phosphogluconolactonase: pgl (LDH80_29640).
Step 3: 6-Phospho-D-gluconate <=> D-Ribulose 5-phosphate. 6-Phospho-D-gluconate + NADP+ <=> D-Ribulose 5-phosphate + CO2 + NADPH + H+ (R01528, EC 1.1.1.44). Catalysed by 6-phosphogluconate dehydrogenase: gnd (LDH80_20355). Alternatively: 6-Phospho-D-gluconate + NAD+ <=> D-Ribulose 5-phosphate + CO2 + NADH + H+ (R10221, EC 1.1.1.343). Catalysed by 6-phosphogluconate dehydrogenase: gnd.
Step 4: D-Ribulose 5-phosphate <=> D-Xylulose 5-phosphate (R01529, EC 5.1.3.1). Catalysed by ribulose-phosphate 3-epimerase: rpe (LDH80_32215).
Step 5: From the product of step 3: D-Ribulose 5-phosphate <=> D-Ribose 5-phosphate. D-Ribose 5-phosphate <=> D-Ribulose 5-phosphate (R01056, EC 5.3.1.6). Catalysed by ribose 5-phosphate isomerase B: LDH80_26135.
Step 6: D-Ribose 5-phosphate + D-Xylulose 5-phosphate <=> Sedoheptulose 7-phosphate + D-Glyceraldehyde 3-phosphate. Sedoheptulose 7-phosphate + D-Glyceraldehyde 3-phosphate <=> D-Ribose 5-phosphate + D-Xylulose 5-phosphate (R01641, EC 2.2.1.1). Catalysed by transketolase: tkt (LDH80_29660).
Step 7: Sedoheptulose 7-phosphate + D-Glyceraldehyde 3-phosphate <=> D-Erythrose 4-phosphate + D-Fructose 6-phosphate (R08575, EC 2.2.1.2). Catalysed by transaldolase: tal (LDH80_29655).
Step 8: D-Erythrose 4-phosphate + D-Xylulose 5-phosphate <=> D-Fructose 6-phosphate + D-Glyceraldehyde 3-phosphate. D-Fructose 6-phosphate + D-Glyceraldehyde 3-phosphate <=> D-Erythrose 4-phosphate + D-Xylulose 5-phosphate (R01067, EC 2.2.1.1). Catalysed by transketolase: tkt.
Step 9: D-Fructose 6-phosphate <=> alpha-D-Glucose 6-phosphate. alpha-D-Glucose 6-phosphate <=> D-Fructose 6-phosphate (R13199, EC 5.3.1.9). Catalysed by glucose-6-phosphate isomerase: pgi (LDH80_29625).
Step 10: alpha-D-Glucose 6-phosphate <=> beta-D-Glucose 6-phosphate (R02739, EC 5.3.1.9). Catalysed by glucose-6-phosphate isomerase: pgi.

Reaction sequence 5
Step 1: Pyruvate <=> (S)-2-Acetolactate. (S)-2-Acetolactate + CO2 <=> 2 Pyruvate (R00226, EC 2.2.1.6). Catalysed by acetolactate synthase I/II/III large subunit: LDH80_12730, LDH80_25565; acetolactate synthase I/III small subunit: ilvN (LDH80_12725).
Step 2: (S)-2-Acetolactate <=> 3-Hydroxy-3-methyl-2-oxobutanoic acid (R05071, EC 1.1.1.86). Catalysed by ketol-acid reductoisomerase: ilvC (LDH80_12720).
Step 3: 3-Hydroxy-3-methyl-2-oxobutanoic acid => (R)-2,3-Dihydroxy-3-methylbutanoate. (R)-2,3-Dihydroxy-3-methylbutanoate + NADP+ <=> 3-Hydroxy-3-methyl-2-oxobutanoic acid + NADPH + H+ (R04440, EC 1.1.1.86). Catalysed by ketol-acid reductoisomerase: ilvC.
- Alternative to steps 2-3: (S)-2-Acetolactate => (R)-2,3-Dihydroxy-3-methylbutanoate. (R)-2,3-Dihydroxy-3-methylbutanoate + NADP+ <=> (S)-2-Acetolactate + NADPH + H+ (R04439, EC 1.1.1.86). Catalysed by ketol-acid reductoisomerase: ilvC.
Step 4: (R)-2,3-Dihydroxy-3-methylbutanoate <=> 3-Methyl-2-oxobutanoic acid. (R)-2,3-Dihydroxy-3-methylbutanoate <=> 3-Methyl-2-oxobutanoic acid + H2O (R04441, EC 4.2.1.9). Catalysed by dihydroxy-acid dehydratase: ilvD (LDH80_22535).
Step 5: 3-Methyl-2-oxobutanoic acid <=> L-Valine. L-Valine + 2-Oxoglutarate <=> 3-Methyl-2-oxobutanoic acid + L-Glutamate (R01214, EC 2.6.1.42). Catalysed by branched-chain amino acid aminotransferase: LDH80_12645, LDH80_31830.
Step 6: New starting compound: 2-Oxobutanoate <=> (S)-2-Aceto-2-hydroxybutanoate. Pyruvate + 2-Oxobutanoate <=> (S)-2-Aceto-2-hydroxybutanoate + CO2 (R08648, EC 2.2.1.6). Catalysed by acetolactate synthase I/II/III large subunit: LDH80_12730, LDH80_25565; acetolactate synthase I/III small subunit: ilvN.
Step 7: (S)-2-Aceto-2-hydroxybutanoate <=> (R)-3-Hydroxy-3-methyl-2-oxopentanoate (R05069, EC 1.1.1.86). Catalysed by ketol-acid reductoisomerase: ilvC.
Step 8: (R)-3-Hydroxy-3-methyl-2-oxopentanoate => (R)-2,3-Dihydroxy-3-methylpentanoate. (R)-2,3-Dihydroxy-3-methylpentanoate + NADP+ <=> (R)-3-Hydroxy-3-methyl-2-oxopentanoate + NADPH + H+ (R05068, EC 1.1.1.86). Catalysed by ketol-acid reductoisomerase: ilvC.
Step 9: (R)-2,3-Dihydroxy-3-methylpentanoate <=> (S)-3-Methyl-2-oxopentanoic acid. (R)-2,3-Dihydroxy-3-methylpentanoate <=> (S)-3-Methyl-2-oxopentanoic acid + H2O (R05070, EC 4.2.1.9). Catalysed by dihydroxy-acid dehydratase: ilvD.
Step 10: (S)-3-Methyl-2-oxopentanoic acid <=> L-Isoleucine. L-Isoleucine + 2-Oxoglutarate <=> (S)-3-Methyl-2-oxopentanoic acid + L-Glutamate (R02199, EC 2.6.1.42). Catalysed by branched-chain amino acid aminotransferase: LDH80_12645, LDH80_31830.

Reaction sequence 6
Step 1: 5-Phospho-alpha-D-ribose 1-diphosphate + L-Glutamine <=> 5-Phosphoribosylamine. 5-Phosphoribosylamine + Diphosphate + L-Glutamate <=> L-Glutamine + 5-Phospho-alpha-D-ribose 1-diphosphate + H2O (R01072, EC 2.4.2.14). Catalysed by amidophosphoribosyltransferase: purF (LDH80_19265).
Step 2: 5-Phosphoribosylamine <=> 5'-Phosphoribosylglycinamide. ATP + 5-Phosphoribosylamine + Glycine <=> ADP + Orthophosphate + 5'-Phosphoribosylglycinamide (R04144, EC 6.3.4.13). Catalysed by phosphoribosylamine---glycine ligase: purD (LDH80_19335).
Step 3: 5'-Phosphoribosylglycinamide <=> 5'-Phosphoribosyl-N-formylglycinamide. 10-Formyltetrahydrofolate + 5'-Phosphoribosylglycinamide <=> Tetrahydrofolate + 5'-Phosphoribosyl-N-formylglycinamide (R04325, EC 2.1.2.2). Catalysed by phosphoribosylglycinamide formyltransferase 1: purN (LDH80_16115).
Step 4: 5'-Phosphoribosyl-N-formylglycinamide <=> 2-(Formamido)-N1-(5'-phosphoribosyl)acetamidine. ATP + 5'-Phosphoribosyl-N-formylglycinamide + L-Glutamine + H2O <=> ADP + Orthophosphate + 2-(Formamido)-N1-(5'-phosphoribosyl)acetamidine + L-Glutamate (R04463, EC 6.3.5.3). Catalysed by phosphoribosylformylglycinamidine synthase subunit PurS: purS (LDH80_19295); phosphoribosylformylglycinamidine synthase subunit PurQ / glutaminase: purQ (LDH80_19290); phosphoribosylformylglycinamidine synthase subunit PurL: purL (LDH80_19285).
Step 5: 2-(Formamido)-N1-(5'-phosphoribosyl)acetamidine <=> Aminoimidazole ribotide. ATP + 2-(Formamido)-N1-(5'-phosphoribosyl)acetamidine <=> ADP + Orthophosphate + Aminoimidazole ribotide (R04208, EC 6.3.3.1). Catalysed by phosphoribosylformylglycinamidine cyclo-ligase: purM (LDH80_19260).
Step 6: Aminoimidazole ribotide <=> 5-Carboxyamino-1-(5-phospho-D-ribosyl)imidazole. ATP + Aminoimidazole ribotide + HCO3- <=> ADP + Orthophosphate + 5-Carboxyamino-1-(5-phospho-D-ribosyl)imidazole (R07404, EC 6.3.4.18). Catalysed by 5-(carboxyamino)imidazole ribonucleotide synthase: LDH80_24320.
Step 7: 5-Carboxyamino-1-(5-phospho-D-ribosyl)imidazole <=> 1-(5-Phospho-D-ribosyl)-5-amino-4-imidazolecarboxylate (R07405, EC 5.4.99.18). Catalysed by 5-(carboxyamino)imidazole ribonucleotide mutase: purE (LDH80_24325).
Step 8: 1-(5-Phospho-D-ribosyl)-5-amino-4-imidazolecarboxylate <=> 1-(5'-Phosphoribosyl)-5-amino-4-(N-succinocarboxamide)-imidazole. ATP + 1-(5-Phospho-D-ribosyl)-5-amino-4-imidazolecarboxylate + L-Aspartate <=> ADP + Orthophosphate + 1-(5'-Phosphoribosyl)-5-amino-4-(N-succinocarboxamide)-imidazole (R04591, EC 6.3.2.6). Catalysed by phosphoribosylaminoimidazole-succinocarboxamide synthase: LDH80_19320.
Step 9: 1-(5'-Phosphoribosyl)-5-amino-4-(N-succinocarboxamide)-imidazole <=> 1-(5'-Phosphoribosyl)-5-amino-4-imidazolecarboxamide. 1-(5'-Phosphoribosyl)-5-amino-4-(N-succinocarboxamide)-imidazole <=> Fumarate + 1-(5'-Phosphoribosyl)-5-amino-4-imidazolecarboxamide (R04559, EC 4.3.2.2). Catalysed by adenylosuccinate lyase: purB (LDH80_33235).
Step 10: 1-(5'-Phosphoribosyl)-5-amino-4-imidazolecarboxamide <=> 1-(5'-Phosphoribosyl)-5-formamido-4-imidazolecarboxamide. 10-Formyltetrahydrofolate + 1-(5'-Phosphoribosyl)-5-amino-4-imidazolecarboxamide <=> Tetrahydrofolate + 1-(5'-Phosphoribosyl)-5-formamido-4-imidazolecarboxamide (R04560, EC 2.1.2.3). Catalysed by phosphoribosylaminoimidazolecarboxamide formyltransferase / IMP cyclohydrolase: purH (LDH80_16110).
Step 11: 1-(5'-Phosphoribosyl)-5-formamido-4-imidazolecarboxamide <=> IMP. IMP + H2O <=> 1-(5'-Phosphoribosyl)-5-formamido-4-imidazolecarboxamide (R01127, EC 3.5.4.10). Catalysed by phosphoribosylaminoimidazolecarboxamide formyltransferase / IMP cyclohydrolase: purH.

Reaction sequence 7
Step 1: alpha-D-Glucose <=> alpha-D-Glucose 6-phosphate. ATP + alpha-D-Glucose <=> ADP + alpha-D-Glucose 6-phosphate (R01786, EC 2.7.1.2). Catalysed by glucokinase: LDH80_08765, LDH80_18390, LDH80_28605, LDH80_33875, LDH80_36155. Alternatively: Polyphosphate + alpha-D-Glucose <=> Polyphosphate + alpha-D-Glucose 6-phosphate (R02189, EC 2.7.1.63). Catalysed by polyphosphate glucokinase: LDH80_14890.
Step 2: alpha-D-Glucose 6-phosphate <=> D-Fructose 6-phosphate. Reaction R13199 (pgi), as in step 9 of reaction sequence 4.
Step 3: D-Fructose 6-phosphate <=> D-Fructose 1,6-bisphosphate. ATP + D-Fructose 6-phosphate <=> ADP + D-Fructose 1,6-bisphosphate (R00756, EC 2.7.1.11). Catalysed by ATP-dependent phosphofructokinase / diphosphate-dependent phosphofructokinase: LDH80_13150, LDH80_33405.
Step 4: D-Fructose 1,6-bisphosphate <=> Glycerone phosphate + D-Glyceraldehyde 3-phosphate (R01068, EC 4.1.2.13). Catalysed by fructose-bisphosphate aldolase, class II: LDH80_02260, fbaA (LDH80_21380).
Step 5: Glycerone phosphate <=> D-Glyceraldehyde 3-phosphate. D-Glyceraldehyde 3-phosphate <=> Glycerone phosphate (R01015, EC 5.3.1.1). Catalysed by triosephosphate isomerase (TIM): tpiA (LDH80_29605).
Step 6: D-Glyceraldehyde 3-phosphate <=> 3-Phospho-D-glyceroyl phosphate. D-Glyceraldehyde 3-phosphate + Orthophosphate + NAD+ <=> 3-Phospho-D-glyceroyl phosphate + NADH + H+ (R01061, EC 1.2.1.12). Catalysed by glyceraldehyde 3-phosphate dehydrogenase (phosphorylating): gap (LDH80_02190), gap (LDH80_29595), LDH80_34310.
Step 7: 3-Phospho-D-glyceroyl phosphate <=> 3-Phospho-D-glycerate. ATP + 3-Phospho-D-glycerate <=> ADP + 3-Phospho-D-glyceroyl phosphate (R01512, EC 2.7.2.3). Catalysed by phosphoglycerate kinase: LDH80_29600.
Step 8: 3-Phospho-D-glycerate <=> 2-Phospho-D-glycerate. 2-Phospho-D-glycerate <=> 3-Phospho-D-glycerate (R01518, EC 5.4.2.11). Catalysed by 2,3-bisphosphoglycerate-dependent phosphoglycerate mutase: LDH80_18635.
Step 9: 2-Phospho-D-glycerate <=> Phosphoenolpyruvate. 2-Phospho-D-glycerate <=> Phosphoenolpyruvate + H2O (R00658, EC 4.2.1.11). Catalysed by enolase 1/2/3: eno (LDH80_01530), eno (LDH80_24045).
Step 10: Phosphoenolpyruvate <=> Pyruvate. ATP + Pyruvate <=> ADP + Phosphoenolpyruvate (R00200, EC 2.7.1.40). Catalysed by pyruvate kinase: pyk (LDH80_13165), pyk (LDH80_29280).

Reaction sequence 8
Step 1: 5-Phospho-alpha-D-ribose 1-diphosphate <=> 1-(5-Phospho-D-ribosyl)-ATP. 1-(5-Phospho-D-ribosyl)-ATP + Diphosphate <=> ATP + 5-Phospho-alpha-D-ribose 1-diphosphate (R01071, EC 2.4.2.17). Catalysed by ATP phosphoribosyltransferase: hisG (LDH80_32330).
Step 2: 1-(5-Phospho-D-ribosyl)-ATP <=> Phosphoribosyl-AMP. 1-(5-Phospho-D-ribosyl)-ATP + H2O <=> Phosphoribosyl-AMP + Diphosphate (R04035, EC 3.6.1.31). Catalysed by phosphoribosyl-ATP pyrophosphohydrolase: LDH80_32325.
Step 3: Phosphoribosyl-AMP <=> 5-(5-Phospho-D-ribosylaminoformimino)-1-(5-phosphoribosyl)-imidazole-4-carboxamide. Phosphoribosyl-AMP + H2O <=> 5-(5-Phospho-D-ribosylaminoformimino)-1-(5-phosphoribosyl)-imidazole-4-carboxamide (R04037, EC 3.5.4.19). Catalysed by phosphoribosyl-AMP cyclohydrolase: hisI (LDH80_29040).
Step 4: 5-(5-Phospho-D-ribosylaminoformimino)-1-(5-phosphoribosyl)-imidazole-4-carboxamide <=> N-(5'-Phospho-D-1'-ribulosylformimino)-5-amino-1-(5''-phospho-D-ribosyl)-4-imidazolecarboxamide (R04640, EC 5.3.1.16). Catalysed by phosphoribosyl isomerase A: priA (LDH80_29010).
Step 5: N-(5'-Phospho-D-1'-ribulosylformimino)-5-amino-1-(5''-phospho-D-ribosyl)-4-imidazolecarboxamide <=> D-erythro-1-(Imidazol-4-yl)glycerol 3-phosphate. N-(5'-Phospho-D-1'-ribulosylformimino)-5-amino-1-(5''-phospho-D-ribosyl)-4-imidazolecarboxamide + L-Glutamine <=> D-erythro-1-(Imidazol-4-yl)glycerol 3-phosphate + 1-(5'-Phosphoribosyl)-5-amino-4-imidazolecarboxamide + L-Glutamate (R04558, EC 4.3.2.10). Catalysed by imidazole glycerol-phosphate synthase subunit HisF: hisF (LDH80_29020); imidazole glycerol-phosphate synthase subunit HisH: hisH (LDH80_29005).
Step 6: D-erythro-1-(Imidazol-4-yl)glycerol 3-phosphate <=> 3-(Imidazol-4-yl)-2-oxopropyl phosphate. D-erythro-1-(Imidazol-4-yl)glycerol 3-phosphate <=> 3-(Imidazol-4-yl)-2-oxopropyl phosphate + H2O (R03457, EC 4.2.1.19). Catalysed by imidazoleglycerol-phosphate dehydratase: hisB (LDH80_28995).
Step 7: 3-(Imidazol-4-yl)-2-oxopropyl phosphate <=> L-Histidinol phosphate. L-Histidinol phosphate + 2-Oxoglutarate <=> 3-(Imidazol-4-yl)-2-oxopropyl phosphate + L-Glutamate (R03243, EC 2.6.1.9). Catalysed by histidinol-phosphate aminotransferase: hisC (LDH80_20085), LDH80_28990, cobC (LDH80_30005).
Step 8: L-Histidinol phosphate <=> L-Histidinol. L-Histidinol phosphate + H2O <=> L-Histidinol + Orthophosphate (R03013, EC 3.1.3.15). Catalysed by histidinol-phosphatase: hisN (LDH80_14135).
Step 9: L-Histidinol <=> L-Histidinal. L-Histidinol + NAD+ <=> L-Histidinal + NADH + H+ (R03012, EC 1.1.1.23). Catalysed by histidinol dehydrogenase: hisD (LDH80_28985).
Step 10: L-Histidinal <=> L-Histidine. L-Histidinal + H2O + NAD+ <=> L-Histidine + NADH + H+ (R01163, EC 1.1.1.23). Catalysed by histidinol dehydrogenase: hisD.

Reaction sequence 9
Step 1: L-Aspartate <=> 4-Phospho-L-aspartate. ATP + L-Aspartate <=> ADP + 4-Phospho-L-aspartate (R00480, EC 2.7.2.4). Catalysed by aspartate kinase: LDH80_21595.
Step 2: 4-Phospho-L-aspartate <=> L-Aspartate 4-semialdehyde. L-Aspartate 4-semialdehyde + Orthophosphate + NADP+ <=> 4-Phospho-L-aspartate + NADPH + H+ (R02291, EC 1.2.1.11). Catalysed by aspartate-semialdehyde dehydrogenase: LDH80_21600, LDH80_26055.
Step 3: L-Aspartate 4-semialdehyde <=> (2S,4S)-4-Hydroxy-2,3,4,5-tetrahydrodipicolinate. L-Aspartate 4-semialdehyde + Pyruvate <=> (2S,4S)-4-Hydroxy-2,3,4,5-tetrahydrodipicolinate + H2O (R10147, EC 4.3.3.7). Catalysed by 4-hydroxy-tetrahydrodipicolinate synthase: LDH80_03385, dapA (LDH80_11730), dapA (LDH80_29760), LDH80_30895.
Step 4: (2S,4S)-4-Hydroxy-2,3,4,5-tetrahydrodipicolinate <=> 2,3,4,5-Tetrahydrodipicolinate. 2,3,4,5-Tetrahydrodipicolinate + NAD+ + H2O <=> (2S,4S)-4-Hydroxy-2,3,4,5-tetrahydrodipicolinate + NADH + H+ (R04198, EC 1.17.1.8). Catalysed by 4-hydroxy-tetrahydrodipicolinate reductase: dapB (LDH80_11750). Alternatively: 2,3,4,5-Tetrahydrodipicolinate + NADP+ + H2O <=> (2S,4S)-4-Hydroxy-2,3,4,5-tetrahydrodipicolinate + NADPH + H+ (R04199, EC 1.17.1.8). Catalysed by 4-hydroxy-tetrahydrodipicolinate reductase: dapB.
Step 5: 2,3,4,5-Tetrahydrodipicolinate <=> N-Succinyl-2-L-amino-6-oxoheptanedioate. Succinyl-CoA + 2,3,4,5-Tetrahydrodipicolinate + H2O <=> CoA + N-Succinyl-2-L-amino-6-oxoheptanedioate (R04365, EC 2.3.1.117). Catalysed by 2,3,4,5-tetrahydropyridine-2,6-dicarboxylate N-succinyltransferase: dapD (LDH80_29750).
Step 6: N-Succinyl-2-L-amino-6-oxoheptanedioate <=> N-Succinyl-LL-2,6-diaminoheptanedioate. N-Succinyl-LL-2,6-diaminoheptanedioate + 2-Oxoglutarate <=> N-Succinyl-2-L-amino-6-oxoheptanedioate + L-Glutamate (R04475, EC 2.6.1.17). Catalysed by acetylornithine/N-succinyldiaminopimelate aminotransferase: LDH80_31670; N-succinyldiaminopimelate aminotransferase: LDH80_21340.
Step 7: N-Succinyl-LL-2,6-diaminoheptanedioate <=> LL-2,6-Diaminoheptanedioate. N-Succinyl-LL-2,6-diaminoheptanedioate + H2O <=> Succinate + LL-2,6-Diaminoheptanedioate (R02734, EC 3.5.1.18). Catalysed by succinyl-diaminopimelate desuccinylase: dapE (LDH80_14575).
Step 8: LL-2,6-Diaminoheptanedioate <=> meso-2,6-Diaminoheptanedioate (R02735, EC 5.1.1.7). Catalysed by diaminopimelate epimerase: dapF (LDH80_11335).
Step 9: meso-2,6-Diaminoheptanedioate <=> L-Lysine. meso-2,6-Diaminoheptanedioate <=> L-Lysine + CO2 (R00451, EC 4.1.1.20). Catalysed by diaminopimelate decarboxylase: lysA (LDH80_13495), LDH80_24215, lysA (LDH80_34640).

This pathway is Metabolic pathways - Streptomyces tanashiensis.
KEGG pathway staa01100
Class: Pathway map
